GLY transport in Acinetobacter baumannii strain 405416.6
Subsystem of iCN718 strain model 405416.6, a genome-scale metabolic model of Acinetobacter baumannii strain 405416.6. It holds 3 reactions.

1. Glycine transport via ABC system (GLYabc)
   ATP C10H12N5O13P3 [cytosol] + Glycine [extracellular space] + H2O [cytosol] -> ADP C10H12N5O10P2 [cytosol] + Glycine [cytosol] + H+ [cytosol] + Phosphate [cytosol]

2. Glycine reversible transport via proton symport (GLYt2r)
   Glycine [extracellular space] + H+ [extracellular space] -> Glycine [cytosol] + H+ [cytosol]

3. Glycine transport via sodium symport (GLYt4)
   Glycine [extracellular space] + Sodium [extracellular space] -> Glycine [cytosol] + Sodium [cytosol]